m9-EX_glc__D_e10.0-EX_o2_e0.0Context_Model (extrevaro/e-merlin): Exchange and demand reactions
Organism: Escherichia coli str. K-12 substr. MG1655
29 reactions.

Boundary reactions, extracellular space, both ways: CO2; Co2+; D-Glucose; H+; H2O; Potassium; Copper; Magnesium; Manganese; Molybdate; Ammonium; Calcium; Cob(I)alamin; Nickel; Chloride; Phosphate; Zinc; Sulfate; Fe2+; Iron (Fe3+).
Boundary reactions, extracellular space, leaves the system: Glycerol; Glycolate C2H3O3; 5-Methylthio-D-ribose; Acetate; D-Allose; Methanol; Succinate; Ethanol; Formate.